Pantothenate and CoA biosynthesis - Pseudoalteromonas sp. SM9913
KEGG pathway psm00770
Organism: Pseudoalteromonas sp. SM9913 (Prokaryotes > Bacteria > other Gammaproteobacteria > Pseudoalteromonas)
Derived from the reference map by orthology, which does not show that the pathway is active here.
Class: Metabolism > Metabolism of cofactors and vitamins

Coenzyme A biosynthesis, pantothenate => CoA (module M00120, complete in this genome)
1. Pantothenate => D-4'-Phosphopantothenate. ATP + Pantothenate <=> ADP + D-4'-Phosphopantothenate (R03018, EC 2.7.1.33). Catalysed by type III pantothenate kinase: PSM_A3011.
2. D-4'-Phosphopantothenate => (R)-4'-Phosphopantothenoyl-L-cysteine. CTP + D-4'-Phosphopantothenate + L-Cysteine <=> CMP + Diphosphate + (R)-4'-Phosphopantothenoyl-L-cysteine (R04231, EC 6.3.2.5). Catalysed by phosphopantothenoylcysteine decarboxylase / phosphopantothenate---cysteine ligase: dfp (PSM_A2677).
3. (R)-4'-Phosphopantothenoyl-L-cysteine => Pantetheine 4'-phosphate. (R)-4'-Phosphopantothenoyl-L-cysteine <=> Pantetheine 4'-phosphate + CO2 (R03269, EC 4.1.1.36). Catalysed by phosphopantothenoylcysteine decarboxylase / phosphopantothenate---cysteine ligase: dfp.
4. Pantetheine 4'-phosphate <=> Dephospho-CoA. ATP + Pantetheine 4'-phosphate <=> Diphosphate + Dephospho-CoA (R03035, EC 2.7.7.3). Catalysed by pantetheine-phosphate adenylyltransferase: coaD (PSM_A0804).
5. Dephospho-CoA => CoA. ATP + Dephospho-CoA <=> ADP + CoA (R00130, EC 2.7.1.24). Catalysed by dephospho-CoA kinase: PSM_A2712.

Pantothenate biosynthesis, valine/L-aspartate => pantothenate (module M00119, partly present)
1. L-Valine <=> 3-Methyl-2-oxobutanoic acid. L-Valine + 2-Oxoglutarate <=> 3-Methyl-2-oxobutanoic acid + L-Glutamate (R01214, EC 2.6.1.42). Catalysed by branched-chain amino acid aminotransferase: ilvE (PSM_A1730).
2. 3-Methyl-2-oxobutanoic acid => 2-Dehydropantoate. 5,10-Methylenetetrahydrofolate + 3-Methyl-2-oxobutanoic acid + H2O <=> Tetrahydrofolate + 2-Dehydropantoate (R01226, EC 2.1.2.11). Catalysed by 3-methyl-2-oxobutanoate hydroxymethyltransferase: panB (PSM_A2458).
3. 2-Dehydropantoate <=> (R)-Pantoate. (R)-Pantoate + NADP+ <=> 2-Dehydropantoate + NADPH + H+ (R02472, EC 1.1.1.169). Catalysed by 2-dehydropantoate 2-reductase: PSM_A0807.
4. New starting compound: L-Aspartate => beta-Alanine. L-Aspartate <=> beta-Alanine + CO2 (R00489, EC 4.1.1.11). Catalysed by aspartate 1-decarboxylase: PSM_A0793.
5. (R)-Pantoate + beta-Alanine => Pantothenate. ATP + (R)-Pantoate + beta-Alanine <=> AMP + Diphosphate + Pantothenate (R02473, EC 6.3.2.1). Catalysed by pantoate--beta-alanine ligase: panC (PSM_A2459).

Further reactions
- Pantetheine 4'-phosphate <=> Dephospho-CoA. Dephospho-CoA + H2O <=> Pantetheine 4'-phosphate + AMP (R03036, EC 3.6.1.9). Catalysed by nucleoside triphosphate diphosphatase: PSM_A2328.
- CoA + Apo-[acyl-carrier protein] => Acyl-carrier protein + Adenosine 3',5'-bisphosphate. CoA + Apo-[acyl-carrier protein] <=> Adenosine 3',5'-bisphosphate + Acyl-carrier protein (R01625, EC 2.7.8.-). Catalysed by 4'-phosphopantetheinyl transferase: PSM_A1764.
- Acyl-carrier protein => Pantetheine 4'-phosphate + Apo-[acyl-carrier protein]. Acyl-carrier protein + H2O <=> Pantetheine 4'-phosphate + Apo-[acyl-carrier protein] (R01623, EC 3.1.4.14). Catalysed by acyl carrier protein phosphodiesterase: PSM_A0561.
- Pyruvate => (S)-2-Acetolactate. (S)-2-Acetolactate + CO2 <=> 2 Pyruvate (R00226, EC 2.2.1.6). Catalysed by acetolactate synthase I/II/III large subunit: ilvG (PSM_A0254), ilvI (PSM_B0540); acetolactate synthase I/III small subunit: ilvH (PSM_B0539); acetolactate synthase II small subunit: ilvM (PSM_A0255).
- (S)-2-Acetolactate => (R)-2,3-Dihydroxy-3-methylbutanoate. (R)-2,3-Dihydroxy-3-methylbutanoate + NADP+ <=> (S)-2-Acetolactate + NADPH + H+ (R04439, EC 1.1.1.86). Catalysed by ketol-acid reductoisomerase: ilvC (PSM_A2198).
- (R)-2,3-Dihydroxy-3-methylbutanoate => 3-Methyl-2-oxobutanoic acid. (R)-2,3-Dihydroxy-3-methylbutanoate <=> 3-Methyl-2-oxobutanoic acid + H2O (R04441, EC 4.2.1.9). Catalysed by dihydroxy-acid dehydratase: ilvD (PSM_A0256).
- Pantetheine => Pantetheine 4'-phosphate. ATP + Pantetheine <=> ADP + Pantetheine 4'-phosphate (R02971, EC 2.7.1.33). Catalysed by type III pantothenate kinase: PSM_A3011.
- N-((R)-Pantothenoyl)-L-cysteine => (R)-4'-Phosphopantothenoyl-L-cysteine. ATP + N-((R)-Pantothenoyl)-L-cysteine <=> ADP + (R)-4'-Phosphopantothenoyl-L-cysteine (R04391, EC 2.7.1.33). Catalysed by type III pantothenate kinase: PSM_A3011.

Compounds on the reference map, across all species
CoA; Pyruvate; L-Aspartate; Adenosine 3',5'-bisphosphate; L-Cysteine; beta-Alanine; Uracil; 3-Methyl-2-oxobutanoic acid; L-Valine; Acyl-carrier protein; 5,6-Dihydrouracil; (R)-Pantoate; Spermine; Pantetheine; Pantothenate; Dephospho-CoA; 2-Dehydropantoate; (R)-4-Dehydropantoate; (R)-3,3-Dimethylmalate; Pantetheine 4'-phosphate; 3-Ureidopropionate; D-4'-Phosphopantothenate; Apo-[acyl-carrier protein]; N-((R)-Pantothenoyl)-L-cysteine; (R)-2,3-Dihydroxy-3-methylbutanoate; (R)-4'-Phosphopantothenoyl-L-cysteine; 3-Aminopropanal; Pantothenol; (S)-2-Acetolactate; (R)-4-Phosphopantoate

Modules complete in this genome
- Valine/isoleucine biosynthesis, pyruvate => valine / 2-oxobutanoate => isoleucine (M00019)
- Coenzyme A biosynthesis, pantothenate => CoA (M00120)

Related pathways
- Glycolysis / Gluconeogenesis; Pyrimidine metabolism; Alanine, aspartate and glutamate metabolism; Cysteine and methionine metabolism; Arginine and proline metabolism; beta-Alanine metabolism; Propanoate metabolism
